Lreu_LR10 (Lactobacillus_reuteri_MM41A_GEM): Alternate Carbon Metabolism
Organism: Limosilactobacillus reuteri
51 reactions and 97 genes.
The model file names no subsystems; reactions are grouped by the subsystem or pathway that their identifiers have in BiGG, VMH, KEGG or MetaCyc, so a group may be only a fragment of its pathway.

1. Adenosine hydrolase (ADNUC), EC 3.2.2.1, 3.2.2.7, 3.2.2.8
   Adenosine + H2O -> Adenine + D-Ribose  (cytosol)
   Genes: DKZ22_11335 or lp_2825_missing or DKZ22_08900

2. Ribokinase (RBK), EC 2.7.1.15
   ATP + D-Ribose -> ADP + H+ + Alpha-D-Ribose 5-phosphate  (cytosol)
   Genes: (DKZ22_07515 or (lp_3660_missing or lp_0500_missing or DKZ22_07640)) or (DKZ22_06220 or DKZ22_07515)

3. Phosphopentomutase (PPM), EC 5.4.2.-, 5.4.2.2, 5.4.2.7
   Alpha-D-Ribose 1-phosphate <-> Alpha-D-Ribose 5-phosphate  (cytosol)
   Genes: DKZ22_04885 or DKZ22_06330

4. Ribose 5-phosphate phosphatase (R5PP)
   H2O + Alpha-D-Ribose 5-phosphate -> Phosphate + D-Ribose  (cytosol)
   Genes: b2293_missing or b2690_missing or DKZ22_03270 or DKZ22_03180 or DKZ22_10560

5. Alcohol dehydrogenase (glycerol) (ALCD19), EC 1.1.1.21, 1.1.1.72
   D-Glyceraldehyde + H+ + NADH <-> Glycerol + NAD+  (cytosol)
   Genes: ((DKZ22_08590 or (DKZ22_12425 or DKZ22_02625)) or (lp_2873_missing or DKZ22_08590)) or (DKZ22_03025 or DKZ22_08590)

6. Glycerol dehydrogenase (GLYCDx), EC 1.1.1.6
   Glycerol + NAD+ -> Dihydroxyacetone + H+ + NADH  (cytosol)
   Genes: DKZ22_01090

7. Dihydroxyacetone phosphotransferase (DHAPT), EC 2.7.1.121
   Dihydroxyacetone + Phosphoenolpyruvate -> Dihydroxyacetone phosphate + Pyruvate  (cytosol)
   Genes: ((DKZ22_08325 and LLMG_RS01350_missing and LLMG_RS01335_missing and LLMG_RS01355_missing and DKZ22_05995) or (b2415_missing and b1198_missing and b1200_missing and DKZ22_08320 and b1199_missing)) or (((lp_0166_missing and lp_0169_missing) and lp_0170_missing and DKZ22_08325 and DKZ22_05995) or ((lp_0168_missing and lp_0169_missing) and lp_0170_missing and DKZ22_08325 and DKZ22_05995))

8. Alkaline phosphatase (ALKP), EC 3.1.3.-, 3.1.3.1, 3.1.3.2
   Dihydroxyacetone phosphate + H2O -> Dihydroxyacetone + Phosphate  (cytosol)
   Genes: DKZ22_00750 or DKZ22_01085

9. Glycerol-3-phosphate dehydrogenase (NADP) (G3PD2), EC 1.1.1.94
   Glycerol 3-phosphate + NADP+ <-> Dihydroxyacetone phosphate + H+ + NADPH  (cytosol)
   Genes: DKZ22_03010

10. Tagatose-bisphosphate aldolase (TGBPA), EC 4.1.2.40
   D-Tagatose 1,6-biphosphate <-> Dihydroxyacetone phosphate + Glyceraldehyde 3-phosphate  (cytosol)
   Genes: (b3132_missing and DKZ22_09710) or (b2095_missing and b2096_missing)

11. Glycerol kinase (GLYK), EC 2.7.1.30
   ATP + Glycerol -> ADP + Glycerol 3-phosphate + H+  (cytosol)
   Genes: (LLMG_RS05335_missing or DKZ22_09890) or (lp_0834_missing or DKZ22_09890)

12. Glycerol-3-phosphatase (G3PT), EC 3.1.3.21
   Glycerol 3-phosphate + H2O -> Glycerol + Phosphate  (cytosol)
   Genes: DKZ22_03270 or DKZ22_03180

13. L-arabinose isomerase (ARAI), EC 5.3.1.4, 5.3.1.5
   L-Arabinose <-> L-Ribulose  (cytosol)
   Genes: DKZ22_08100

14. L-ribulokinase (L-ribulose) (RBK_L1), EC 2.7.1.16
   ATP + L-Ribulose -> ADP + H+ + L-Ribulose 5-phosphate  (cytosol)
   Genes: DKZ22_08110

15. L-ribulose-phosphate 4-epimerase (RBP4E), EC 5.1.3.4
   L-Ribulose 5-phosphate <-> D-Xylulose 5-phosphate  (cytosol)
   Genes: b4198_missing or DKZ22_08105 or b3583_missing

16. 6-phospho-beta-glucosidase (BGLA1)
   6-Phospho-beta-D-glucosyl-(1,4)-D-glucose + H2O -> D-Glucose 6-phosphate + D-Glucose  (cytosol)
   Genes: DKZ22_09110

17. Phosphoglucomutase (PGMT), EC 5.4.2.2, 5.4.2.5, 5.4.2.8
   D-Glucose 1-phosphate <-> D-Glucose 6-phosphate  (cytosol)
   Genes: (DKZ22_07540 or (b0688_missing or b2690_missing or DKZ22_04995)) or DKZ22_02965

18. D-glucose O-acetyltransferase (GLCATr), EC 2.3.1.79
   Acetyl-CoA + D-Glucose <-> 6-Acetyl-D-glucose + CoA  (cytosol)
   Genes: DKZ22_08095

19. maltose phosphorylase (TREP)
   Phosphate + Trehalose <-> Beta D Glucose 1 phosphate + D-Glucose  (cytosol)
   Genes: DKZ22_05000

20. Cytidine hydrolase (CYTDH), EC 3.2.2.3, 3.2.2.8
   Cytidine + H2O -> Cytosine + D-Ribose  (cytosol)
   Genes: DKZ22_03840 or b2162_missing or DKZ22_08900

21. 2,5-diketo-D-gluconate reductase (DKGLCNR1)
   2,5-diketo-D-gluconate + H+ + NADPH -> 2-Dehydro-L-gulonate + NADP+  (cytosol)
   Genes: (DKZ22_10740 or b0207_missing) or (DKZ22_10740 or DKZ22_00810 or DKZ22_08090 or LAR_RS04980_missing)

22. 2,5-diketo-D-gluconate reductase (NADH) (DKGLCNR2x)
   2,5-diketo-D-gluconate + H+ + NADH -> 5-Dehydro-D-gluconate + NAD+  (cytosol)
   Genes: DKZ22_10740 or DKZ22_00810 or DKZ22_08090 or LAR_RS04980_missing

23. 2,5-diketo-D-gluconate reductase (NADPH) (DKGLCNR2y), EC 1.1.1.-, 1.1.1.215
   2,5-diketo-D-gluconate + H+ + NADPH -> 5-Dehydro-D-gluconate + NADP+  (cytosol)
   Genes: DKZ22_10740 or DKZ22_00810 or DKZ22_08090 or LAR_RS04980_missing

24. Deoxyribokinase (DRBK), EC 2.7.1.15
   ATP + Deoxyribose -> 2-Deoxy-D-ribose 5-phosphate + ADP + H+  (cytosol)
   Genes: (DKZ22_07515 or (lp_0500_missing or DKZ22_07640 or lp_3660_missing)) or (DKZ22_06220 or DKZ22_07515)

25. Deoxyribose-phosphate aldolase (DRPA), EC 4.1.2.4
   2-Deoxy-D-ribose 5-phosphate -> Acetaldehyde + Glyceraldehyde 3-phosphate  (cytosol)
   Genes: DKZ22_04890

26. aldehyde dehydrogenase (acetaldehyde, NAD) (ALDD2x), EC 1.2.1.3, 1.2.1.5
   Acetaldehyde + H2O + NAD+ -> Acetate + 2 H+ + NADH  (cytosol)
   Genes: DKZ22_02625

27. Phosphopentomutase 2 (deoxyribose) (PPM2), EC 5.4.2.7
   2-Deoxy-D-ribose 1-phosphate <-> 2-Deoxy-D-ribose 5-phosphate  (cytosol)
   Genes: DKZ22_04885 or DKZ22_06330

28. Erythrose-4-phosphate phosphatase (E4PP)
   D-Erythrose 4-phosphate + H2O -> D-erythrose + Phosphate  (cytosol)
   Genes: b3826_missing or b2293_missing or DKZ22_03270 or b2690_missing or b1727_missing

29. D-fructose 1-phosphate phosphatase (F1PP)
   D-Fructose 1-phosphate + H2O -> D-Fructose + Phosphate  (cytosol)
   Genes: DKZ22_03270 or b2690_missing or b2293_missing or DKZ22_10560

30. Glucosamine-6-phosphate deaminase (G6PDA), EC 3.5.99.6
   D-Glucosamine 6-phosphate + H2O -> D-Fructose 6-phosphate + Ammonium  (cytosol)
   Genes: DKZ22_10465

31. D-fructose 6-phosphate phosphatase (F6PP)
   D-Fructose 6-phosphate + H2O -> D-Fructose + Phosphate  (cytosol)
   Genes: b2293_missing or DKZ22_10560 or DKZ22_03270 or b2690_missing or b3826_missing

32. mannitol-1-phosphate 5-dehydrogenase (M1PD), EC 1.1.1.17
   D-Mannitol 1-phosphate + NAD+ <-> D-Fructose 6-phosphate + H+ + NADH  (cytosol)
   Genes: DKZ22_00925

33. Mannose-6-phosphate isomerase (MAN6PI), EC 5.3.1.8
   D-Mannose 6-phosphate <-> D-Fructose 6-phosphate  (cytosol)
   Genes: DKZ22_08650

34. a galactosidase melibiose (GALS3), EC 3.2.1.22
   H2O [cytosol] + Melibiose [default] -> D-Galactose [cytosol] + D-Glucose [cytosol]
   Genes: DKZ22_03995

35. Galactokinase (GALKr), EC 2.7.1.6
   ATP + D-Galactose <-> ADP + Alpha-D-Galactose 1-phosphate + H+  (cytosol)
   Genes: DKZ22_00765

36. Gamma-glutamyl-gamma-aminobutyric acid hydrolase (GGGABAH), EC 3.5.1.94
   Gamma-glutamyl-gamma aminobutyric acid + H2O -> 4-Aminobutanoate + L-Glutamate  (cytosol)
   Genes: DKZ22_04980

37. Gluconokinase (GNK), EC 2.7.1.12
   ATP + D Gluconate -> 6-Phospho-D-gluconate + ADP + H+  (cytosol)
   Genes: DKZ22_06710

38. B-galactosidase (LACZ), EC 3.2.1.108, 3.2.1.23
   H2O + Lactose -> D-Galactose + D-Glucose  (cytosol)
   Genes: (DKZ22_02800 and DKZ22_02795) or (DKZ22_02795 or DKZ22_10900)

39. Maltose O-acetyltransferase (MALTATr), EC 2.3.1.79
   Acetyl-CoA + Maltose -> Acetyl-maltose + CoA  (cytosol)
   Genes: ((DKZ22_07595 or LLMG_RS08595_missing) or DKZ22_08095) or (lp_2550_missing or lp_2878_missing or DKZ22_08095)

40. Oxalyl-CoA decarboxylase (OXCDC), EC 4.1.1.8
   H+ + Oxalyl-CoA -> CO2 + Formyl-CoA(4-)  (cytosol)
   Genes: DKZ22_08040

41. phosphoglycolate phosphatase (PGLYCP), EC 3.1.3.18
   2-Phosphoglycolate + H2O -> Glycolate + Phosphate  (cytosol)
   Genes: DKZ22_10325

42. phosphomannomutase (PMANM), EC 5.4.2.8
   D-Mannose 1-phosphate [default] <-> D-Mannose 6-phosphate [cytosol]
   Genes: DKZ22_02965

43. Mannose 6-phosphate phosphatase (MN6PP)
   H2O + D-Mannose 6-phosphate -> D-Mannose + Phosphate  (cytosol)
   Genes: DKZ22_10560 or DKZ22_03270 or b1727_missing or b3826_missing

44. propanediol dehydratase (PPDD), EC 4.2.1.28
   (R)-Propane-1,2-diol -> H2O + Propanal  (cytosol)
   Genes: DKZ22_02195 and DKZ22_02190 and DKZ22_02185

45. Phosphate acetyltransferase (PTA2), EC 2.3.1.222, 2.3.1.8
   Phosphate + Propanoyl-CoA -> CoA + Propanoyl phosphate  (cytosol)
   Genes: DKZ22_09755 or DKZ22_02220

46. alpha-glucoside glucohydrolase (SUCR), EC 2.4.1.10, 2.4.1.4, 2.4.1.9
   H2O [cytosol] + Sucrose [default] -> D-Fructose [cytosol] + D-Glucose [cytosol]
   Genes: DKZ22_10045

47. Trehalose-6-phosphate hydrolase (TRE6PH), EC 3.2.1.122, 3.2.1.93
   H2O + Alpha,alpha'-Trehalose 6-phosphate -> D-Glucose 6-phosphate + D-Glucose  (cytosol)
   Genes: DKZ22_04900

48. UDPglucose 4-epimerase (UDPG4E), EC 5.1.3.2
   UDPglucose <-> UDPgalactose  (cytosol)
   Genes: DKZ22_02530 or lp_1200_missing or lp_2105_missing or lp_3481_missing

49. Ureidoglycolate dehydrogenase (URDGLYCD), EC 1.1.1.154, 1.1.1.350
   NAD+ + (-)-Ureidoglycolate -> H+ + NADH + Oxalureate  (cytosol)
   Genes: DKZ22_05180

50. Uridine hydrolase (URIH), EC 3.2.2.3
   H2O + Uridine -> D-Ribose + Uracil  (cytosol)
   Genes: DKZ22_03840 or b2162_missing or DKZ22_08900

51. Xylulokinase (XYLK), EC 2.7.1.17
   ATP + D-Xylulose -> ADP + H+ + D-Xylulose 5-phosphate  (cytosol)
   Genes: (b0063_missing or DKZ22_06710) or DKZ22_07615